One subsystem of Path2Models BMID000000140969, a genome-scale metabolic model of Desulfitobacterium hafniense (strain Y51): 1 reaction and 1 gene.
The model assigns no subsystems; reactions are grouped by the KEGG pathway of their KEGG reaction, so a group may be only a fragment of its pathway. Arrows are two-way because the pipeline did not curate directions.

reaction | equation | compartment | EC | gene rule | PMID
GDPmannose:dolichyl-phosphate O-beta-D-mannosyltransferase | H(+) + GDP-alpha-D-mannose + Dolichyl phosphate <-> Dolichyl phosphate D-mannose + GDP(2-) | intracellular | 2.4.1.83 | DSY2282 | -

Subsystem: N-Glycan biosynthesis